657318.4 (emmamglass/PATHGENN): Pyruvate metabolism
Organism: Agathobacter rectalis DSM 17629
9 reactions and 17 genes.
The model file names no subsystems; reactions are grouped by the subsystem or pathway that their identifiers have in BiGG, VMH, KEGG or MetaCyc, so a group may be only a fragment of its pathway.
The model names genes by KEGG entries, such as ere:EUBREC_2930. These are probably homologs, not this organism's own genes.

- (R)-S-Lactoylglutathione + H2O <-> GSH + D-Lactate + H+ in the cytosol. Glyoxalase Ii (EC 3.1.2.6), encoded by ere:EUBREC_2930 or dbr:Deba_0965 or paej:H70737_11670 or haxi:HAALTHF_35130n or fgo:C4N16_06070.
- (R)-S-Lactoylglutathione <-> 2-Oxopropanal + GSH in the cytosol. (R)-S-Lactoylglutathione methylglyoxal-lyase (isomerizing) (EC 4.4.1.5), encoded by bsol:FSW04_24995 or efc:EFAU004_01644 or dpm:FNV33_03120 or ert:EUR_10420 or mhw:ACT01_03030.
- NAD + D-Lactate <-> NADH + Pyruvate + H+ in the cytosol. D-Lactate Dehydrogenase (EC 1.1.1.28), encoded by cac:CA_C1543.
- NAD + L-Malate <-> NADH + CO2 + Pyruvate in the cytosol. 'malic' enzyme (EC 1.1.1.38, 1.1.1.39), encoded by ert:EUR_09780.
- CoA + Pyruvate <-> Acetyl-CoA + Formate in the cytosol. Pyruvate Formate Lyase (EC 2.3.1.54), encoded by ert:EUR_01190.
- ATP + Phosphate + Pyruvate -> PPi + AMP + Phosphoenolpyruvate + 2 H+ in the cytosol. Ppdk (EC 2.7.9.1), encoded by ere:EUBREC_1857.
- NTP + Pyruvate <-> NDP + Phosphoenolpyruvate + H+ in the cytosol. NTP:pyruvate O2-phosphotransferase (EC 2.7.1.40), encoded by ere:EUBREC_3176.
- H2O + Acetylphosphate -> Phosphate + Acetate + H+ in the cytosol. Acylphosphatase (EC 3.6.1.7), encoded by ert:EUR_31040.
- Oxaloacetate + H+ -> CO2 + Pyruvate in the cytosol. Oxaloacetate Carboxy-Lyase (Pyruvate-Forming) (EC 1.1.1.38, 1.1.1.40, 4.1.1.112), encoded by ere:EUBREC_1630.